One subsystem of 1673725.3 (emmamglass/ProbioticsAndWomensHealth), a genome-scale metabolic model of Peptoniphilus lacydonensis: 59 reactions and 47 genes.
The model file names no subsystems; reactions are grouped by the subsystem or pathway that their identifiers have in BiGG, VMH, KEGG or MetaCyc, so a group may be only a fragment of its pathway.
Identifiers like bih:BIP78_1623 are KEGG genes, often of other species, which seem to stand in for this genome's matching genes.

- dCMP + H2O → Deoxycytidine + Phosphate in the cytosol. 5'-Nucleotidase (Dcmp) (EC 3.1.3.-, 3.1.3.5), encoded by bih:BIP78_1623 or phar:NCTC13077_01612 or pxl:BS614_10670 or pswu:SY83_03090 or mdv:C5Q96_06450 or piv:NCTC13079_01067.
- H2O + H+ + Deoxycytidine ⇌ NH3 + Deoxyuridine in the cytosol. Deoxycytidine aminohydrolase (EC 3.5.4.14, 3.5.4.5), encoded by phar:NCTC13077_00954.
- ATP + Deoxyuridine ⇌ ADP + H+ + dUMP in the cytosol. ATP:deoxyuridine 5'-phosphotransferase (EC 2.7.1.21), encoded by phar:NCTC13077_00777.
- dUMP + H2O → Deoxyuridine + Phosphate in the cytosol. 5'-Nucleotidase (Dump) (EC 3.1.3.5), encoded by bih:BIP78_1623 or phar:NCTC13077_01612 or pxl:BS614_10670 or pswu:SY83_03090 or mdv:C5Q96_06450 or piv:NCTC13079_01067.
- Phosphate + Deoxyuridine ⇌ Uracil + deoxyribose-1-phosphate in the cytosol. deoxyuridine:orthophosphate 2-deoxy-D-ribosyltransferase (EC 2.4.2.1, 2.4.2.23, 2.4.2.3), encoded by phar:NCTC13077_00613 or phar:NCTC13077_00614 or lbw:C3V36_13045.
- Uracil + PRPP → PPi + H+ + UMP in the cytosol. UMP diphosphorylase (EC 2.4.2.9), encoded by phar:NCTC13077_00442.
- ITP + Uridine ⇌ IDP + UMP + H+ in the cytosol. ITP:uridine 5'-phosphotransferase (EC 2.7.1.48), encoded by synd:KR52_08840 or phar:NCTC13077_01146.
- ITP + Cytidine ⇌ CMP + H+ + IDP in the cytosol. ITP:cytidine 5'-phosphotransferase (EC 2.7.1.48), encoded by synd:KR52_08840 or phar:NCTC13077_01146.
- dUTP + Uridine ⇌ dUDP + H+ + UMP in the cytosol. dUTP:uridine 5'-phosphotransferase (EC 2.7.1.48), encoded by synd:KR52_08840 or phar:NCTC13077_01146.
- dGTP + Uridine ⇌ dGDP + H+ + UMP in the cytosol. dGTP:uridine 5'-phosphotransferase (EC 2.7.1.48), encoded by synd:KR52_08840 or phar:NCTC13077_01146.
- GTP + Uridine ⇌ GDP + H+ + UMP in the cytosol. GTP:uridine 5'-phosphotransferase (EC 2.7.1.48), encoded by synd:KR52_08840 or phar:NCTC13077_01146.
- UTP + Uridine ⇌ UDP + H+ + UMP in the cytosol. UTP:uridine 5'-phosphotransferase (EC 2.7.1.48), encoded by synd:KR52_08840 or phar:NCTC13077_01146.
- Uridine + dCTP ⇌ H+ + UMP + dCDP in the cytosol. dCTP:uridine 5'-phosphotransferase (EC 2.7.1.48), encoded by synd:KR52_08840 or phar:NCTC13077_01146.
- Uridine + TTP ⇌ H+ + UMP + dTDP in the cytosol. dTTP:uridine 5'-phosphotransferase (EC 2.7.1.48), encoded by synd:KR52_08840 or phar:NCTC13077_01146.
- ATP + Uridine ⇌ ADP + H+ + UMP in the cytosol. ATP:uridine 5'-phosphotransferase (EC 2.7.1.48), encoded by synd:KR52_08840 or phar:NCTC13077_01146.
- dATP + Uridine ⇌ H+ + UMP + dADP in the cytosol. dATP:uridine 5'-phosphotransferase (EC 2.7.1.48), encoded by synd:KR52_08840 or phar:NCTC13077_01146.
- H2O + UMP → Phosphate + Uridine in the cytosol. Rxnqt-4150 (EC 3.1.3.5), encoded by bih:BIP78_1623 or phar:NCTC13077_01612 or pxl:BS614_10670 or pswu:SY83_03090 or mdv:C5Q96_06450 or piv:NCTC13079_01067.
- H2O + H+ + Cytidine ⇌ NH3 + Uridine in the cytosol. Cytidine Deaminase (EC 3.5.4.5), encoded by phar:NCTC13077_00954.
- Phosphate + Uridine ⇌ Uracil + Ribose 1-phosphate in the cytosol. Uridine:Phosphate Alpha-D-Ribosyltransferase (EC 2.4.2.2, 2.4.2.3), encoded by phar:NCTC13077_00614.
- Uracil + ribose-5-phosphate ⇌ Pseudouridine 5'-phosphate + H2O in the cytosol. 5-ribosyluracil 5-phosphate synthetase (EC 3.2.-.-, 4.2.1.70), encoded by phar:NCTC13077_00779.
- Pseudouridine + ATP ⇌ ADP + H+ + Pseudouridine 5'-phosphate in the cytosol. ATP:pseudouridine 5'-phosphotransferase (EC 2.7.1.83), encoded by phar:NCTC13077_00778.
- Cytosine + Ribose 1-phosphate → Phosphate + Cytidine in the cytosol. Cytidine:orthophosphate alpha-D-ribosyltransferase (EC 2.4.2.2), encoded by phar:NCTC13077_00614.
- dCTP + Cytidine ⇌ CMP + dCDP + H+ in the cytosol. dCTP:cytidine 5'-phosphotransferase (EC 2.7.1.48), encoded by synd:KR52_08840 or phar:NCTC13077_01146.
- ATP + H+ + dCMP ⇌ ADP + dCDP in the cytosol. Cytidylate Kinase (EC 2.7.4.14, 2.7.4.25), encoded by phar:NCTC13077_00621 or rus:RBI_I01656.
- CDP + trdrd ⇌ H2O + dCDP + trdox in the cytosol. 2'-Deoxycytidine diphosphate:oxidized-thioredoxin 2'-oxidoreductase (EC 1.17.4.1), encoded by phar:NCTC13077_01635 or pbq:C3V37_05905 or phar:NCTC13077_01636.
- UDP + trdrd ⇌ H2O + dUDP + trdox in the cytosol. 2'-Deoxyuridine 5'-diphosphate:oxidized-thioredoxin (EC 1.17.4.1), encoded by phar:NCTC13077_01635 or pbq:C3V37_05905 or phar:NCTC13077_01636.
- dUTP + Cytidine ⇌ CMP + H+ + dUDP in the cytosol. dUTP:cytidine 5'-phosphotransferase (EC 2.7.1.48), encoded by synd:KR52_08840 or phar:NCTC13077_01146.
- ATP + H+ + dUMP ⇌ ADP + dUDP in the cytosol. ATP:dUMP phosphotransferase (EC 2.7.4.4, 2.7.4.9), encoded by phar:NCTC13077_00360.
- NADPH + H+ + trdox ⇌ NADP + trdrd in the cytosol. Thioredoxin Reductase (Nadph) (EC 1.6.4.5, 1.8.1.9), encoded by als:DJ013_09875 or phar:NCTC13077_00391 or tum:CBW65_19860 or phar:NCTC13077_00278.
- TTP + Cytidine ⇌ dTDP + CMP + H+ in the cytosol. dTTP:cytidine 5'-phosphotransferase (EC 2.7.1.48), encoded by synd:KR52_08840 or phar:NCTC13077_01146.
- ATP + H+ + dTMP ⇌ ADP + dTDP in the cytosol. Thymidylate Kinase (EC 2.7.4.12, 2.7.4.13, 2.7.4.9), encoded by phar:NCTC13077_00360.
- UTP + Cytidine ⇌ UDP + CMP + H+ in the cytosol. UTP:cytidine 5'-phosphotransferase (EC 2.7.1.48), encoded by synd:KR52_08840 or phar:NCTC13077_01146.
- dGTP + Cytidine ⇌ CMP + H+ + dGDP in the cytosol. dGTP:cytidine 5'-phosphotransferase (EC 2.7.1.48), encoded by synd:KR52_08840 or phar:NCTC13077_01146.
- ATP + Cytidine ⇌ ADP + CMP + H+ in the cytosol. ATP:cytidine 5'-phosphotransferase (EC 2.7.1.-, 2.7.1.213, 2.7.1.48), encoded by synd:KR52_08840 or phar:NCTC13077_01146.
- GTP + Cytidine ⇌ GDP + CMP + H+ in the cytosol. GTP:cytidine 5'-phosphotransferase (EC 2.7.1.-, 2.7.1.48), encoded by synd:KR52_08840 or phar:NCTC13077_01146.
- dATP + Cytidine ⇌ dADP + CMP + H+ in the cytosol. dATP:cytidine 5'-phosphotransferase (EC 2.7.1.48), encoded by synd:KR52_08840 or phar:NCTC13077_01146.
- ATP + H+ + UMP ⇌ ADP + UDP in the cytosol. Ump Kinase (EC 2.7.4.14, 2.7.4.22, 2.7.4.4), encoded by phar:NCTC13077_00621 or rus:RBI_I01656 or phar:NCTC13077_00839.
- Phosphate + Thymidine ⇌ Thymine + deoxyribose-1-phosphate in the cytosol. Thymidine:Phosphate Deoxy-Alpha-D-Ribosyltransferase (EC 2.4.2.2, 2.4.2.4), encoded by phar:NCTC13077_00614.
- 5-10-Methylenetetrahydrofolate + dUMP + FADH2 ⇌ FAD + Tetrahydrofolate + dTMP in the cytosol. 5,10-Methylenetetrahydrofolate,Nadph:Dump C-Methyltransferase (EC 2.1.1.148), encoded by phar:NCTC13077_00318 or syv:AWQ23_06725.
- dTMP + H2O → Thymidine + Phosphate in the cytosol. 5'-nucleotidase (dTMP) (EC 3.1.3.35, 3.1.3.5), encoded by bih:BIP78_1623 or phar:NCTC13077_01612 or pxl:BS614_10670 or pswu:SY83_03090 or mdv:C5Q96_06450 or piv:NCTC13079_01067.
- Thymidine + ATP ⇌ dTMP + ADP + H+ in the cytosol. ATP:thymidine 5'-phosphotransferase (EC 2.7.1.21), encoded by phar:NCTC13077_00777.
- H2O + H+ + dCMP ⇌ NH3 + dUMP in the cytosol. Dcmp Aminohydrolase (EC 3.5.4.12), encoded by phar:NCTC13077_01371.
- H2O + CMP → Phosphate + Cytidine in the cytosol. Cytidine-5'-Monophosphate Phosphohydrolase (EC 3.1.3.5, 3.1.3.91), encoded by bih:BIP78_1623 or phar:NCTC13077_01612 or pxl:BS614_10670 or pswu:SY83_03090 or mdv:C5Q96_06450 or piv:NCTC13079_01067.
- H2O + ATP + L-Glutamine + UTP → CTP + ADP + Phosphate + L-Glutamate + 2 H+ in the cytosol. CTP synthase (EC 6.3.4.2), encoded by phar:NCTC13077_00243 or hhm:BN341_18130.
- ATP + NH3 + UTP → ADP + Phosphate + CTP + 2 H+ in the cytosol. Utp:Ammonia Ligase (Adp-Forming) (EC 6.3.4.2), encoded by phar:NCTC13077_00243 or hhm:BN341_18130.
- H2CO3 + H2O + 2 ATP + L-Glutamine → Carbamoylphosphate + 2 ADP + Phosphate + L-Glutamate + 2 H+ in the cytosol. CARBPSYN-RXN (EC 6.3.5.5), encoded by phar:NCTC13077_01036 or haxi:HAALTHF_04080n or amyt:AMYT_0887.
- L-Aspartate + Carbamoylphosphate → Phosphate + H+ + N-Carbamoyl-L-aspartate in the cytosol. ASPCARBTRANS-RXN (EC 2.1.3.2), encoded by phar:NCTC13077_00456 or phar:NCTC13077_00457.
- N-Carbamoyl-L-aspartate + H+ ⇌ S-Dihydroorotate + H2O in the cytosol. Dihydroorotase (EC 3.5.2.3), encoded by phar:NCTC13077_00669.
- NAD + S-Dihydroorotate ⇌ NADH + H+ + Orotate in the cytosol. (S)-Dihydroorotate:Nad+ Oxidoreductase (EC 1.3.1.14, 1.3.3.2), encoded by phar:NCTC13077_00459 or tur:AT726_04995 or tsu:Tresu_2513.
- Orotidylic acid + PPi + H+ ⇌ Orotate + PRPP in the cytosol. OPRT (EC 2.4.2.10), encoded by phar:NCTC13077_00590.
- 2',3'-Cyclic UMP + H2O ⇌ 3'-UMP + H+ in the cytosol. 2',3'-Cyclic UMP 3'-nucleotidohydrolase (EC 3.1.4.16), encoded by pxl:BS614_10670 or pswu:SY83_03090.
- H2O + 3'-UMP → Phosphate + Uridine in the cytosol. 3'-nucleotidase (3'-UMP) (EC 3.1.3.6), encoded by pxl:BS614_10670 or pswu:SY83_03090.
- 2',3'-Cyclic CMP + H2O ⇌ 3'-CMP + H+ in the cytosol. 2',3'-Cyclic CMP 3'-nucleotidohydrolase (EC 3.1.4.16), encoded by pxl:BS614_10670 or pswu:SY83_03090.
- H2O + 3'-CMP → Phosphate + Cytidine in the cytosol. 3'-nucleotidase (3'-cMP) (EC 3.1.3.6), encoded by pxl:BS614_10670 or pswu:SY83_03090.
- H2O + dUTP → PPi + 2 H+ + dUMP in the cytosol. Dutp Pyrophosphatase (EC 3.6.1.19, 3.6.1.23), encoded by phar:NCTC13077_00856 or phar:NCTC13077_00654 or gct:GC56T3_0826.
- ATP + CMP + H+ ⇌ CDP + ADP in the cytosol. Cytidylate Kinase (EC 2.7.4.14, 2.7.4.25), encoded by phar:NCTC13077_00621 or rus:RBI_I01656.
- H+ + Orotidylic acid → CO2 + UMP in the cytosol. ODCase (EC 4.1.1.23), encoded by phar:NCTC13077_00589.
- 3-Ureidopropanoate + H2O + 2 H+ → CO2 + NH3 + beta-Alanine in the cytosol. Beta-ureidopropionase (EC 3.5.1.6), encoded by rge:RGE_10000.
- 3-Ureidoisobutyrate + H2O + 2 H+ → L-3-Amino-isobutyrate + CO2 + NH3 in the cytosol. 3-Ureidoisobutyrate amidohydrolase (EC 3.5.1.6), encoded by rge:RGE_10000.

Subsystem: Pyrimidine metabolism